Path2Models BMID000000142699: Glutathione metabolism
Organism: Helicobacter pylori Shi112
10 reactions and 5 genes.
The model assigns no subsystems; reactions are grouped by the KEGG pathway of their KEGG reaction, so a group may be only a fragment of its pathway. Arrows are two-way because the pipeline did not curate directions.

1. D-glucose-6-phosphate:NADP+ 1-oxidoreductase, EC 1.1.1.49
   H(+) + 6-O-phosphono-D-glucono-1,5-lactone + NADPH <-> NADP(+) + beta-D-glucose 6-phosphate(2-)  (intracellular)
   Genes: HPSH112_05445
   KEGG R00835, R02736

2. Isocitrate:NADP+ oxidoreductase (decarboxylating), EC 1.1.1.42
   CO(2) + 2-oxoglutarate + NADPH <-> NADP(+) + isocitrate(3-)  (intracellular)
   Genes: HPSH112_00130
   KEGG R00267

3. S-adenosylmethioninamine:spermidine 3-aminopropyltransferase, EC 2.5.1.16, 2.5.1.22
   H(+) + 5'-S-methyl-5'-thioadenosine + spermine(4+) <-> spermidine(3+) + S-adenosylmethioninaminium  (intracellular)
   Genes: HPSH112_02825
   KEGG R02869

4. S-adenosylmethioninamine:putrescine 3-aminopropyltransferase, EC 2.5.1.16
   H(+) + spermidine(3+) + 5'-S-methyl-5'-thioadenosine <-> putrescine + S-adenosylmethioninaminium  (intracellular)
   Genes: HPSH112_02825
   KEGG R01920

5. S-adenosylmethioninamine:cadaverine 3-aminopropyltransferase, EC 2.5.1.16
   H(+) + 5'-S-methyl-5'-thioadenosine + aminopropylcadaverine <-> S-adenosylmethioninaminium + cadaverine  (intracellular)
   Genes: HPSH112_02825
   KEGG R08359

6. (5-Glutamyl)-peptide:amino-acid 5-glutamyltransferase, EC 2.3.2.2
   H2O + R-S-Glutathione <-> H(+) + R-S-Cysteinylglycine + L-glutamate  (intracellular)
   Genes: HPSH112_05540
   KEGG R03916

7. R04951, EC 3.4.11.1, 3.4.11.2, 3.4.11.23, 3.4.13.-
   H2O + R-S-Cysteinylglycine <-> S-alkyl-L-cysteine + glycine  (intracellular)
   Genes: HPSH112_04180
   KEGG R04951

8. L-cysteinylglycine dipeptidase, EC 3.4.11.1, 3.4.11.2, 3.4.11.23, 3.4.13.-, 3.4.13.18, 3.4.13.3
   H2O + L-cysteinylglycine <-> glycine + L-cysteine zwitterion  (intracellular)
   Genes: HPSH112_04180
   KEGG R00899

9. glutathione gamma-glutamylaminopeptidase, EC 2.3.2.2, 3.4.11.4, 3.4.19.13
   H2O + glutathione <-> L-cysteinylglycine + L-glutamate  (intracellular)
   Genes: HPSH112_05540
   KEGG R00494

10. glutathione:L-amino-acid 5-glutamyltransferase, EC 2.3.2.2
   H(+) + an L-amino acid + glutathione <-> 5-L-glutamyl amino acid + L-cysteinylglycine  (intracellular)
   Genes: HPSH112_05540
   KEGG R01262

Genes: HPSH112_05445, HPSH112_02825, HPSH112_05540, HPSH112_00130, HPSH112_04180